One subsystem of 199.901 (emmamglass/Bacterial_Pathogens_GENRE_Database), a genome-scale metabolic model of Campylobacter concisus: 11 reactions and 11 genes.
The model file names no subsystems; reactions are grouped by the subsystem or pathway that their identifiers have in BiGG, VMH, KEGG or MetaCyc, so a group may be only a fragment of its pathway.
Gene identifiers with a prefix, such as cco:CCC13826_0216, appear to be sequence matches in KEGG and can belong to other species.

1. Phosphoribosyladenosine Triphosphate:Pyrophosphate Phosphoribosyltransferase, EC 2.4.2.17
   ATP + PRPP => Phosphoribosyl-ATP + PPi + H+  (cytosol)
   Genes: cco:CCC13826_0216

2. Phosphoribosyl-Atp Pyrophosphatase, EC 3.6.1.31
   H2O + Phosphoribosyl-ATP => Phosphoribosyl-AMP + PPi + 2 H+  (cytosol)
   Genes: cco:CCC13826_2107

3. 1-(5-phospho-D-ribosyl)-AMP 1,6-hydrolase, EC 3.5.4.19
   H2O + Phosphoribosyl-AMP <=> phosphoribosylformiminoaicar-phosphate  (cytosol)
   Genes: cco:CCC13826_2107

4. 1-(5-Phosphoribosyl)-5-[(5-Phosphoribosylamino)Methylideneamino]Imidazole-4-Carboxamide Ketol-Isomerase, EC 5.3.1.16
   phosphoribosylformiminoaicar-phosphate <=> phosphoribulosylformimino-AICAR-phosphate  (cytosol)
   Genes: cco:CCC13826_0444

5. GLUTAMIDOTRANS-RXN, EC 2.4.2.-, 4.1.3.-, 4.3.2.10
   phosphoribulosylformimino-AICAR-phosphate + L-Glutamine => D-erythro-imidazol-glycerol-phosphate + L-Glutamate + H+ + AICAR  (cytosol)
   Genes: cco:CCC13826_0445 or ccoc:CCON33237_1820

6. 5-Amino-2-oxopentanoate:2-oxoglutarate aminotransferase, EC 2.6.1.9
   L-Glutamate + imidazole acetol-phosphate <=> L-histidinol-phosphate + 2-Oxoglutarate  (cytosol)
   Genes: cco:CCC13826_1590

7. HISTIDPHOS-RXN, EC 3.1.3.15
   H2O + L-histidinol-phosphate => Phosphate + L-Histidinol  (cytosol)
   Genes: cco:CCC13826_1445

8. Histidinol dehydrogenase, EC 1.1.1.23
   L-Histidinol + NAD <=> NADH + H+ + L-Histidinal  (cytosol)
   Genes: cco:CCC13826_2188 or tpi:TREPR_3204

9. Histidinal dehydrogenase, EC 1.1.1.23
   L-Histidinal + H2O + NAD <=> NADH + 2 H+ + L-Histidine  (cytosol)
   Genes: cco:CCC13826_2188 or tpi:TREPR_3204

10. D-erythro-1-(Imidazol-4-yl)glycerol 3-phosphate hydro-lyase, EC 4.2.1.19
   D-erythro-imidazol-glycerol-phosphate => imidazole acetol-phosphate + H2O  (cytosol)
   Genes: cco:CCC13826_1989

11. Imidazole acetaldehyde:NAD+ oxidoreductase, EC 1.2.1.3
   Imidazole acetaldehyde + H2O + NAD <=> 4-Imidazoleacetate + NADH + 2 H+  (cytosol)
   Genes: cco:CCC13826_1326

Subsystem: Histidine metabolism